One subsystem of Lactobacillus rhamnosus strain 4B15 (Tjmoutinho/Lactobacillus), a genome-scale metabolic model of Lacticaseibacillus rhamnosus: 7 reactions and 5 genes.
The model file names no subsystems; reactions are grouped by the subsystem or pathway that their identifiers have in BiGG, VMH, KEGG or MetaCyc, so a group may be only a fragment of its pathway.

reaction | equation | compartment | EC | gene rule | PMID
UDP-N-acetylmuramoyl-L-alanyl-D-glutamate:L-lysine gamma-ligase (ADP-forming) | ATP + L-Lysine + UDP-N-acetylmuramoyl-L-alanyl-D-glutamate <-> ADP + Phosphate + H+ + UDP-N-acetylmuramoyl-L-alanyl-D-glutamyl-L-lysine | cytosol | 6.3.2.7 | 47715_._288_._peg_._694 | -
Undecaprenyl-diphosphate phosphohydrolase | H2O + Bactoprenyl diphosphate -> Phosphate + 2 H+ + Undecaprenylphosphate | cytosol | 3.6.1.27 | 47715_._288_._peg_._555 | -
UDPMurAc(oyl-L-Ala-D-gamma-Glu-L-Lys-D-Ala-D-Ala):undecaprenyl-phosphate phospho-N-acetylmuramoyl-pentapeptide-transferase | Undecaprenylphosphate + UDPMurAc(oyl-L-Ala-D-gamma-Glu-L-Lys-D-Ala-D-Ala) <-> UMP + MurAc(oyl-L-Ala-D-gamma-Glu-L-Lys-D-Ala-D-Ala)-diphospho- undecaprenol | cytosol | 2.7.8.13 | 47715_._288_._peg_._103 | -
UDP-N-acetylmuramoyl-L-alanyl-gamma-D-glutamyl-meso-2,6-diaminopimeloyl-D-alanyl-D-alanine:undecaprenyl-phosphate phospho-N-acetylmuramoyl-pentapeptide-transferase | Undecaprenylphosphate + UDP-N-acetylmuramoyl-L-alanyl-D-glutamyl-6-carboxy-L-lysyl-D-alanyl- D-alanine <-> UMP + Undecaprenyl-diphospho-N-acetylmuramoyl-L-alanyl-D-glutamyl-meso-2-6-diaminopimeloyl-D-alanyl-D-alanine | cytosol | 2.7.8.13 | 47715_._288_._peg_._103 | -
UDP-N-acetyl-D-glucosamine:undecaprenyl-diphospho-N-acetylmuramoyl-L-alanyl-gamma-D-glutamyl-meso-2,6-diaminopimeloyl-D-alanyl-D-alanine 4-beta-N-acetylglucosaminlytransferase | UDP-N-acetylglucosamine + Undecaprenyl-diphospho-N-acetylmuramoyl-L-alanyl-D-glutamyl-meso-2-6-diaminopimeloyl-D-alanyl-D-alanine <-> UDP + Undecaprenyl-diphospho-N-acetylmuramoyl--N-acetylglucosamine-L-ala-D-glu-meso-2-6-diaminopimeloyl-D-ala-D-ala | cytosol | 2.4.1.227 | 47715_._288_._peg_._101 | -
UDP-N-acetyl-D-glucosamine:N-acetyl-alpha-D-muramyl(oyl-L-Ala-gamma-D-Glu-L-Lys-D-Ala-D-Ala)-diphosphoundecaprenol 4-beta-N-acetylglucosaminlytransferase | UDP-N-acetylglucosamine + MurAc(oyl-L-Ala-D-gamma-Glu-L-Lys-D-Ala-D-Ala)-diphospho- undecaprenol <-> UDP + Undecaprenyl-diphospho-N-acetylmuramoyl-(N-acetylglucosamine)-L-alanyl-gamma-D-glutamyl-L-lysyl-D-alanyl-D-alanine | cytosol | 2.4.1.227 | 47715_._288_._peg_._101 | -
Undecaprenyl-diphospho-N-acetylmuramoyl-(N-acetylglucosamine)-L-alanyl-gamma-D-glutamyl-L-lysyl-D-alanyl-D-alanine:ammonia ligase (ADP-forming) | ATP + NH3 + Undecaprenyl-diphospho-N-acetylmuramoyl-(N-acetylglucosamine)-L-alanyl-gamma-D-glutamyl-L-lysyl-D-alanyl-D-alanine -> ADP + Phosphate + H+ + Undecaprenyl-diphospho-N-acetylmuramoyl-(N-acetylglucosamine)-L-alanyl-D-isoglutaminyl-L-lysyl-D-alanyl-D-alanine | cytosol | 6.3.5.- | 47715_._288_._peg_._2780 | -

Genes: 47715_._288_._peg_._101, 47715_._288_._peg_._103, 47715_._288_._peg_._694, 47715_._288_._peg_._2780, 47715_._288_._peg_._555

Subsystem: Peptidoglycan biosynthesis